A KEGG organism pathway
Organism: Streptomyces albus (Prokaryotes > Bacteria > Actinomycetota > Streptomyces) (part 9 of 10)
Derived from the reference map by orthology, which does not show that the pathway is active here.

Further reactions
* Nicotinate <=> Nicotinamide. Nicotinamide + H2O <=> Nicotinate + Ammonia (R01268, EC 3.5.1.19). Catalysed by nicotinamidase/pyrazinamidase: SLNWT_2462.
* Nicotinate D-ribonucleotide <=> Deamino-NAD+. Deamino-NAD+ + H2O <=> AMP + Nicotinate D-ribonucleotide (R03004, EC 3.6.1.22). Catalysed by NAD+ diphosphatase: SLNWT_2114.
* Nicotinate D-ribonucleotide <=> Nicotinate D-ribonucleoside. Nicotinate D-ribonucleotide + H2O <=> Nicotinate D-ribonucleoside + Orthophosphate (R03346, EC 3.1.3.5). Catalysed by 5'-nucleotidase: SLNWT_4054; 5'-nucleotidase: SLNWT_2406.
* Nicotinate D-ribonucleoside <=> Nicotinate. Nicotinate D-ribonucleoside + Orthophosphate <=> Nicotinate + alpha-D-Ribose 1-phosphate + H+ (R02295, EC 2.4.2.1). Catalysed by purine-nucleoside phosphorylase: SLNWT_4840.
* NAD+ <=> NADP+. ATP + NAD+ <=> ADP + NADP+ (R00104, EC 2.7.1.23). Catalysed by NAD+ kinase: SLNWT_6098.
* NAD+ <=> Nicotinamide. NAD+ + Histone N6-acetyl-L-lysine + H2O <=> Nicotinamide + Histone-L-lysine + O-Acetyl-ADP-ribose + H+ (R10633, EC 2.3.1.286). Catalysed by NAD-dependent protein deacetylase/lipoamidase: SLNWT_0472.
* NAD+ <=> Nicotinamide. NAD+ + Protein N6-acetyl-L-lysine + H2O <=> Nicotinamide + Protein lysine + O-Acetyl-ADP-ribose + H+ (R10634, EC 2.3.1.286). Catalysed by NAD-dependent protein deacetylase/lipoamidase: SLNWT_0472.
* dGDP <=> dGTP. dGTP + Pyruvate <=> dGDP + Phosphoenolpyruvate (R01858, EC 2.7.1.40). Catalysed by pyruvate kinase: SLNWT_1865, SLNWT_5886.
* dGDP <=> dGMP. ATP + dGMP <=> ADP + dGDP (R02090, EC 2.7.4.8). Catalysed by guanylate kinase: SLNWT_3030, SLNWT_6460.
* dCDP <=> dCMP. ATP + dCMP <=> ADP + dCDP (R01665, EC 2.7.4.25). Catalysed by CMP/dCMP kinase: SLNWT_6119.
* Links Enzyme N6-(lipoyl)lysine + 4-Methyl-2-oxopentanoate and [Dihydrolipoyllysine-residue (2-methylpropanoyl)transferase] S-(3-methylbutanoyl)dihydrolipoyllysine. 4-Methyl-2-oxopentanoate + Enzyme N6-(lipoyl)lysine <=> [Dihydrolipoyllysine-residue (2-methylpropanoyl)transferase] S-(3-methylbutanoyl)dihydrolipoyllysine + CO2 (R01702, EC 1.2.4.4). Catalysed by 2-oxoisovalerate dehydrogenase E1 component subunit alpha: SLNWT_3542, SLNWT_3557; 2-oxoisovalerate dehydrogenase E1 component subunit beta: SLNWT_3543, SLNWT_3556.
* L-Alanine <=> Pyruvate. L-Alanine + NAD+ + H2O <=> Pyruvate + Ammonia + NADH + H+ (R00396, EC 1.4.1.1). Catalysed by alanine dehydrogenase: SLNWT_6106.
* L-Alanine <=> D-Alanine (R00401, EC 5.1.1.1). Catalysed by alanine racemase: SLNWT_4621.
* Formate <=> CO2. Formate + NAD+ <=> H+ + CO2 + NADH (R00519, EC 1.17.1.9). Catalysed by formate dehydrogenase: SLNWT_6711.
* L-Citrulline <=> L-Arginine. L-Arginine + H2O <=> L-Citrulline + Ammonia (R00552, EC 3.5.3.6). Catalysed by arginine deiminase: SLNWT_0874.
* 4-Guanidinobutanamide <=> 4-Guanidinobutanoate. 4-Guanidinobutanamide + H2O <=> 4-Guanidinobutanoate + Ammonia (R03180, EC 3.5.1.4). Catalysed by amidase: SLNWT_0423, SLNWT_1200.
* D-Arginine <=> 5-Guanidino-2-oxopentanoate. D-Arginine + H2O + Oxygen <=> 5-Guanidino-2-oxopentanoate + Ammonia + Hydrogen peroxide (R02923, EC 1.4.3.3). Catalysed by D-amino-acid oxidase: SLNWT_0394.
* GDP-valienol + Validamine 7-phosphate <=> Validoxylamine A 7'-phosphate. GDP-valienol + Validamine 7-phosphate <=> Validoxylamine A 7'-phosphate + GDP (R11497, EC 2.5.1.135). Catalysed by validamine 7-phosphate valienyltransferase: SLNWT_0581.
* Indole <=> L-Tryptophan. L-Serine + Indole <=> L-Tryptophan + H2O (R00674, EC 4.2.1.20). Catalysed by tryptophan synthase alpha chain: SLNWT_1357, SLNWT_5860; tryptophan synthase beta chain: SLNWT_5859.
* Pyridoxal phosphate <=> Pyridoxamine phosphate. Pyridoxamine phosphate + H2O + Oxygen <=> Pyridoxal phosphate + Ammonia + Hydrogen peroxide (R00277, EC 1.4.3.5). Catalysed by pyridoxamine 5'-phosphate oxidase: SLNWT_1791, SLNWT_4295, SLNWT_4323.
* D-Gluconic acid <=> 6-Phospho-D-gluconate. ATP + D-Gluconic acid <=> ADP + 6-Phospho-D-gluconate (R01737, EC 2.7.1.12). Catalysed by gluconokinase: SLNWT_6210.
* O-Phospho-L-serine <=> L-Cysteine. O-Phospho-L-serine + Hydrogen sulfide <=> L-Cysteine + Orthophosphate (R07274, EC 2.5.1.47). Catalysed by cysteine synthase: SLNWT_0341.
* O-Phospho-L-serine <=> S-Sulfo-L-cysteine. O-Phospho-L-serine + Thiosulfate <=> S-Sulfo-L-cysteine + Orthophosphate (R12092, EC 2.8.5.1). Catalysed by S-sulfo-L-cysteine synthase (3-phospho-L-serine-dependent): SLNWT_1273, SLNWT_3845.
* 3-Hydroxy-9,10-secoandrosta-1,3,5(10)-triene-9,17-dione <=> 3,4-Dihydroxy-9,10-secoandrosta-1,3,5(10)-triene-9,17-dione. 3-Hydroxy-9,10-secoandrosta-1,3,5(10)-triene-9,17-dione + Reduced FMN + Oxygen <=> 3,4-Dihydroxy-9,10-secoandrosta-1,3,5(10)-triene-9,17-dione + FMN + H2O (R09819, EC 1.14.14.12). Catalysed by 3-hydroxy-9,10-secoandrosta-1,3,5(10)-triene-9,17-dione monooxygenase: SLNWT_2215; 3-hydroxy-9,10-secoandrosta-1,3,5(10)-triene-9,17-dione monooxygenase reductase component: SLNWT_0921.
* Thymine <=> Thymidine. Thymidine + Orthophosphate <=> Thymine + 2-Deoxy-D-ribose 1-phosphate (R01570, EC 2.4.2.4). Catalysed by thymidine phosphorylase: SLNWT_4814.
* Thymidine <=> dTMP. ATP + Thymidine <=> ADP + dTMP (R01567, EC 2.7.1.21). Catalysed by thymidine kinase: SLNWT_1413.
* dTTP <=> dTMP. dTTP + H2O <=> dTMP + Diphosphate (R11323, EC 3.6.1.-). Catalysed by nucleoside triphosphate pyrophosphatase: SLNWT_4846.
* Thymidine <=> dTMP. dTMP + H2O <=> Thymidine + Orthophosphate (R01569, EC 3.1.3.5). Catalysed by 5'-nucleotidase: SLNWT_4054; 5'-nucleotidase: SLNWT_2406.
* 7,8-Diaminononanoate <=> 8-Amino-7-(carboxyamino)nonanoate. 7,8-Diaminononanoate + CO2 <=> 8-Amino-7-(carboxyamino)nonanoate (R12933, EC 6.3.3.3). Catalysed by dethiobiotin synthetase: SLNWT_6647.
* 3-Hydroxypimeloyl-CoA <=> 3-Oxopimeloyl-CoA. 3-Hydroxypimeloyl-CoA + NAD+ <=> 3-Oxopimeloyl-CoA + NADH + H+ (R05305, EC 1.1.1.35). Catalysed by 3-hydroxyacyl-CoA dehydrogenase / enoyl-CoA hydratase / 3-hydroxybutyryl-CoA epimerase: SLNWT_0400.
* 3-Oxopimeloyl-CoA <=> Glutaryl-CoA. 3-Oxopimeloyl-CoA + CoA <=> Glutaryl-CoA + Acetyl-CoA (R05586, EC 2.3.1.16). Catalysed by acetyl-CoA acyltransferase: SLNWT_0055, SLNWT_0812, SLNWT_6938.
* Biotin <=> Biotinyl-5'-AMP. ATP + Biotin <=> Diphosphate + Biotinyl-5'-AMP (R01074, EC 6.3.4.15). Catalysed by BirA family transcriptional regulator, biotin operon repressor / biotin---[acetyl-CoA-carboxylase] ligase: SLNWT_4850.
* Biotinyl-5'-AMP <=> Holo-[carboxylase]. Biotinyl-5'-AMP + Apo-[carboxylase] <=> AMP + Holo-[carboxylase] (R05145, EC 6.3.4.15). Catalysed by BirA family transcriptional regulator, biotin operon repressor / biotin---[acetyl-CoA-carboxylase] ligase: SLNWT_4850.
* Urea <=> Urea-1-carboxylate. ATP + Urea + HCO3- <=> ADP + Orthophosphate + Urea-1-carboxylate (R00774, EC 6.3.4.6). Catalysed by urea/guanidine carboxylase: SLNWT_1828.
* Urea-1-carboxylate <=> CO2. Urea-1-carboxylate + H2O <=> 2 CO2 + 2 Ammonia (R00005, EC 3.5.1.54). Catalysed by allophanate hydrolase: SLNWT_1829.
* HCO3- <=> CO2. HCO3- + H+ <=> CO2 + H2O (R10092, EC 4.2.1.1). Catalysed by carbonic anhydrase: SLNWT_0641, SLNWT_0785, SLNWT_2997, SLNWT_5794, SLNWT_7001.
* alpha-Maltose 1-phosphate <=> Amylose. alpha-Maltose 1-phosphate + Amylose(n) <=> Orthophosphate + Amylose(n+2) (R09994, EC 2.4.99.16). Catalysed by starch synthase (maltosyl-transferring): SLNWT_1835.
* Starch <=> Dextrin. Starch <=> Dextrin + Maltose (R02112, EC 3.2.1.1). Catalysed by alpha-amylase: SLNWT_0495; maltose alpha-D-glucosyltransferase / alpha-amylase: SLNWT_1836.
* Maltodextrin <=> Maltose. Maltodextrin + H2O <=> Maltose (R11262, EC 3.2.1.1). Catalysed by alpha-amylase: SLNWT_0495; maltose alpha-D-glucosyltransferase / alpha-amylase: SLNWT_1836.
* Maltose <=> D-Glucose. Maltose + H2O <=> 2 D-Glucose (R00028, EC 3.2.1.20). Catalysed by alpha-glucosidase: SLNWT_0494, SLNWT_2588, SLNWT_5656, SLNWT_6543.
* Maltose <=> alpha,alpha-Trehalose (R01557, EC 5.4.99.16). Catalysed by maltose alpha-D-glucosyltransferase / alpha-amylase: SLNWT_1836.
* Maltose <=> D-Glucose. Amylose + n D-Glucose <=> n Maltose (R05196, EC 2.4.1.25). Catalysed by 4-alpha-glucanotransferase: SLNWT_5227.
* Maltose <=> alpha-Maltose 1-phosphate. ATP + Maltose <=> ADP + alpha-Maltose 1-phosphate (R09945, EC 2.7.1.175). Catalysed by maltokinase: SLNWT_1837.
* 4a-Hydroxytetrahydrobiopterin <=> Dihydrobiopterin. 4a-Hydroxytetrahydrobiopterin <=> Dihydrobiopterin + H2O (R04734, EC 4.2.1.96). Catalysed by 4a-hydroxytetrahydrobiopterin dehydratase: SLNWT_0433.
* Naringenin <=> Naringenin 7-O-beta-D-glucoside. Naringenin 7-O-beta-D-glucoside + H2O <=> Naringenin + beta-D-Glucose (R13081, EC 3.2.1.21). Catalysed by beta-glucosidase: SLNWT_0893, SLNWT_0993, SLNWT_4991; beta-glucosidase: SLNWT_0483, SLNWT_2038, SLNWT_6639.
* L-2,4-Diaminobutanoate <=> 1,3-Diaminopropane. L-2,4-Diaminobutanoate <=> 1,3-Diaminopropane + CO2 (R07650, EC 4.1.1.86). Catalysed by L-2,4-diaminobutyrate decarboxylase: SLNWT_5881.
* Ectoine <=> 5-Hydroxyectoine. Ectoine + 2-Oxoglutarate + Oxygen <=> 5-Hydroxyectoine + Succinate + CO2 (R08050, EC 1.14.11.55). Catalysed by ectoine hydroxylase: SLNWT_6006.
* (S)-4-Hydroxymandelonitrile <=> Dhurrin. Dhurrin + H2O <=> (S)-4-Hydroxymandelonitrile + beta-D-Glucose (R10035, EC 3.2.1.21). Catalysed by beta-glucosidase: SLNWT_0893, SLNWT_0993, SLNWT_4991; beta-glucosidase: SLNWT_0483, SLNWT_2038, SLNWT_6639.
* 3-Dehydrosphinganine <=> Oxidized ceramide. 3-Dehydrosphinganine + Acyl-CoA <=> Oxidized ceramide + CoA (R13552, EC 2.3.1.-). Catalysed by bacterial ceramide synthase: SLNWT_6996.
* Sphinganine <=> Dihydroceramide. Dihydroceramide + H2O <=> Fatty acid + Sphinganine (R06518, EC 3.5.1.23). Catalysed by neutral ceramidase: SLNWT_0663.
* Phytosphingosine <=> Phytoceramide. Phytoceramide + H2O <=> Fatty acid + Phytosphingosine (R06528, EC 3.5.1.23). Catalysed by neutral ceramidase: SLNWT_0663.
* N-Acylsphingosine <=> Glucosylceramide. Glucosylceramide + H2O <=> D-Glucose + N-Acylsphingosine (R01498, EC 3.2.1.45). Catalysed by glucosylceramidase: SLNWT_1706, SLNWT_6832.
* Galactosylceramide <=> GM4. Galactosylceramide + N-Acetylneuraminate <=> GM4 + H2O (R04018, EC 3.2.1.18). Catalysed by sialidase-1: SLNWT_0427, SLNWT_5351, SLNWT_5623.
* Reduced FMN <=> FMN. Reduced FMN + NADP+ <=> FMN + NADPH + H+ (R05706, EC 1.5.1.38). Catalysed by FMN reductase: SLNWT_1133, SLNWT_2783, SLNWT_3838.
* Reduced FMN <=> Prenylated FMNH2. Dimethylallyl phosphate + Reduced FMN <=> Prenylated FMNH2 + Orthophosphate (R11225, EC 2.5.1.129). Catalysed by flavin prenyltransferase: SLNWT_2739.
* Formaldehyde <=> Formate. Formaldehyde + NAD+ + H2O <=> Formate + NADH + H+ (R00604, EC 1.2.1.46). Catalysed by glutathione-independent formaldehyde dehydrogenase: SLNWT_0915, SLNWT_1261.
* S-(Hydroxymethyl)glutathione <=> S-Formylglutathione. S-(Hydroxymethyl)glutathione + NAD+ <=> S-Formylglutathione + NADH + H+ (R06983, EC 1.1.1.284). Catalysed by S-(hydroxymethyl)glutathione dehydrogenase / alcohol dehydrogenase: SLNWT_6186.
* (GalNAc)2 (GlcA)1 (S)2 <=> DWA-2. G12336 + H2O <=> DWA-2 + N-Acetylgalactosamine 4-sulfate (R07825, EC 3.2.1.35). Catalysed by hyaluronoglucosaminidase: SLNWT_7238.
* Dopamine <=> 3-Methoxytyramine. S-Adenosyl-L-methionine + Dopamine <=> S-Adenosyl-L-homocysteine + 3-Methoxytyramine (R04301, EC 2.1.1.6). Catalysed by catechol O-methyltransferase: SLNWT_5489.
* Homovanillate <=> 3,4-Dihydroxyphenylacetate. S-Adenosyl-L-methionine + 3,4-Dihydroxyphenylacetate <=> S-Adenosyl-L-homocysteine + Homovanillate (R03304, EC 2.1.1.6). Catalysed by catechol O-methyltransferase: SLNWT_5489.
* 5-Oxoproline <=> L-Glutamate. ATP + 5-Oxoproline + 2 H2O <=> ADP + Orthophosphate + L-Glutamate (R00251, EC 3.5.2.9). Catalysed by 5-oxoprolinase (ATP-hydrolysing): SLNWT_6539; 5-oxoprolinase (ATP-hydrolysing) subunit A: SLNWT_6525.
* Propanoate <=> Propanoyl-CoA. ATP + Propanoate + CoA <=> ADP + Orthophosphate + Propanoyl-CoA (R00920, EC 6.2.1.13). Catalysed by acetate---CoA ligase (ADP-forming): SLNWT_4319.
* Propanoate <=> Propanoyl-CoA. ATP + Propanoate + CoA <=> AMP + Diphosphate + Propanoyl-CoA (R00925, EC 6.2.1.1, 6.2.1.17). Catalysed by acetyl-CoA synthetase: SLNWT_0620, SLNWT_2998, SLNWT_6888, SLNWT_6934; propionyl-CoA synthetase: SLNWT_0847.
* Propanoate <=> Propanoyl phosphate. ATP + Propanoate <=> ADP + Propanoyl phosphate (R01353, EC 2.7.2.1). Catalysed by acetate kinase: SLNWT_1864.
* D-Tagatose 6-phosphate <=> D-Tagatose 1,6-bisphosphate. D-Tagatose 6-phosphate + ATP <=> D-Tagatose 1,6-bisphosphate + ADP (R03236, EC 2.7.1.11). Catalysed by ATP-dependent phosphofructokinase / diphosphate-dependent phosphofructokinase: SLNWT_1861, SLNWT_5764, SLNWT_7260.
* myo-Inositol 4-phosphate <=> myo-Inositol. myo-Inositol 4-phosphate + H2O <=> myo-Inositol + Orthophosphate (R01186, EC 3.1.3.25). Catalysed by myo-inositol-1(or 4)-monophosphatase: SLNWT_1405.
* Glycerone <=> Glycerone phosphate. Phosphoenolpyruvate + Glycerone <=> Pyruvate + Glycerone phosphate (R01012, EC 2.7.1.121). Catalysed by phosphoenolpyruvate---glycerone phosphotransferase subunit DhaK: SLNWT_0162, SLNWT_0320; phosphoenolpyruvate---glycerone phosphotransferase subunit DhaL: SLNWT_0163, SLNWT_0321; phosphoenolpyruvate---glycerone phosphotransferase subunit DhaM: SLNWT_0322.
* Agmatine <=> N-Carbamoylputrescine. Agmatine + H2O <=> N-Carbamoylputrescine + Ammonia (R01416, EC 3.5.3.12). Catalysed by agmatine deiminase: SLNWT_4951.
* 4-Aminobutyraldehyde <=> 4-Aminobutanoate. 4-Aminobutyraldehyde + NADP+ + H2O <=> 4-Aminobutanoate + NADPH + H+ (R01986, EC 1.2.1.3). Catalysed by aldehyde dehydrogenase (NAD+): SLNWT_0047, SLNWT_2924, SLNWT_4834, SLNWT_6185, SLNWT_6891.
* 4-Aminobutyraldehyde <=> 4-Aminobutanoate. 4-Aminobutyraldehyde + NAD+ + H2O <=> 4-Aminobutanoate + NADH + H+ (R02549, EC 1.2.1.3). Catalysed by aldehyde dehydrogenase (NAD+): SLNWT_0047, SLNWT_2924, SLNWT_4834, SLNWT_6185, SLNWT_6891.
* Putrescine <=> 4-Aminobutyraldehyde. Putrescine + 2-Oxoglutarate <=> 4-Aminobutyraldehyde + L-Glutamate (R01155, EC 2.6.1.82). Catalysed by putrescine aminotransferase: SLNWT_4936.
* L-Adrenaline <=> L-Metanephrine. S-Adenosyl-L-methionine + L-Adrenaline <=> S-Adenosyl-L-homocysteine + L-Metanephrine (R02920, EC 2.1.1.6). Catalysed by catechol O-methyltransferase: SLNWT_5489.
* 3,4-Dihydroxymandelaldehyde <=> 3,4-Dihydroxyphenylethyleneglycol. 3,4-Dihydroxyphenylethyleneglycol + NAD+ <=> 3,4-Dihydroxymandelaldehyde + NADH + H+ (R04880, EC 1.1.1.1). Catalysed by S-(hydroxymethyl)glutathione dehydrogenase / alcohol dehydrogenase: SLNWT_6186.
* 3,4-Dihydroxyphenylethyleneglycol <=> 3-Methoxy-4-hydroxyphenylethyleneglycol. S-Adenosyl-L-methionine + 3,4-Dihydroxyphenylethyleneglycol <=> S-Adenosyl-L-homocysteine + 3-Methoxy-4-hydroxyphenylethyleneglycol (R04881, EC 2.1.1.6). Catalysed by catechol O-methyltransferase: SLNWT_5489.
* 3,4-Dihydroxymandelate <=> 3-Methoxy-4-hydroxymandelate. S-Adenosyl-L-methionine + 3,4-Dihydroxymandelate <=> S-Adenosyl-L-homocysteine + 3-Methoxy-4-hydroxymandelate (R04887, EC 2.1.1.6). Catalysed by catechol O-methyltransferase: SLNWT_5489.
* L-Noradrenaline <=> L-Normetanephrine. S-Adenosyl-L-methionine + L-Noradrenaline <=> S-Adenosyl-L-homocysteine + L-Normetanephrine (R02534, EC 2.1.1.6). Catalysed by catechol O-methyltransferase: SLNWT_5489.
* Creatinine <=> N-Methylhydantoin. Creatinine + H2O <=> N-Methylhydantoin + Ammonia (R02922, EC 3.5.4.21). Catalysed by cytosine/creatinine deaminase: SLNWT_4548.
* L-Glutamate 5-semialdehyde <=> L-Glutamate. L-Glutamate 5-semialdehyde + NAD+ + H2O <=> L-Glutamate + NADH + H+ (R00245, EC 1.2.1.88). Catalysed by 1-pyrroline-5-carboxylate dehydrogenase: SLNWT_1716.
* Lactose <=> alpha-D-Glucose + D-Galactose. Lactose + H2O <=> alpha-D-Glucose + D-Galactose (R01678, EC 3.2.1.23). Catalysed by beta-galactosidase: SLNWT_0736, SLNWT_5048.
* Raffinose <=> Sucrose. Raffinose + H2O <=> D-Galactose + Sucrose (R01103, EC 3.2.1.22). Catalysed by alpha-galactosidase: SLNWT_4309, SLNWT_4446.
* Melibiose <=> D-Glucose. Melibiose + H2O <=> D-Galactose + D-Glucose (R01101, EC 3.2.1.22). Catalysed by alpha-galactosidase: SLNWT_4309, SLNWT_4446.
* D-Gal alpha 1->6D-Gal alpha 1->6D-Glucose <=> D-Galactose. D-Gal alpha 1->6D-Gal alpha 1->6D-Glucose + H2O <=> D-Galactose + Melibiose (R05549, EC 3.2.1.22). Catalysed by alpha-galactosidase: SLNWT_4309, SLNWT_4446.
* Raffinose <=> Stachyose. Stachyose + H2O <=> Raffinose + D-Galactose (R03634, EC 3.2.1.22). Catalysed by alpha-galactosidase: SLNWT_4309, SLNWT_4446.
* sn-Glycerol 3-phosphate <=> Glycerol. sn-Glycerol 3-phosphate + H2O <=> Glycerol + Orthophosphate (R00841, EC 3.1.3.21). Catalysed by glycerol-1-phosphatase: SLNWT_6091.
* sn-Glycerol 3-phosphate <=> Glycerone phosphate. sn-Glycerol 3-phosphate + NAD+ <=> Glycerone phosphate + NADH + H+ (R00842, EC 1.1.1.94). Catalysed by glycerol-3-phosphate dehydrogenase (NAD(P)+): SLNWT_1679.
* sn-Glycerol 3-phosphate <=> Glycerone phosphate. sn-Glycerol 3-phosphate + NADP+ <=> Glycerone phosphate + NADPH + H+ (R00844, EC 1.1.1.94). Catalysed by glycerol-3-phosphate dehydrogenase (NAD(P)+): SLNWT_1679.
* sn-Glycerol 3-phosphate <=> Glycerol. ATP + Glycerol <=> ADP + sn-Glycerol 3-phosphate (R00847, EC 2.7.1.30). Catalysed by glycerol kinase: SLNWT_6241.
* sn-Glycerol 3-phosphate <=> Glycerone phosphate. sn-Glycerol 3-phosphate + FAD <=> Glycerone phosphate + FADH2 (R00848, EC 1.1.5.3). Catalysed by glycerol-3-phosphate dehydrogenase: SLNWT_4649, SLNWT_6240, SLNWT_6350.
* Acylglycerone phosphate <=> O-Alkylglycerone phosphate. Acylglycerone phosphate + Long-chain alcohol <=> O-Alkylglycerone phosphate + Long-chain acid anion (R04311, EC 2.5.1.26). Catalysed by alkyldihydroxyacetonephosphate synthase: SLNWT_5915, SLNWT_6347.
* 1,2-Diacyl-sn-glycerol <=> Phosphatidate. ATP + 1,2-Diacyl-sn-glycerol <=> ADP + Phosphatidate (R02240, EC 2.7.1.107). Catalysed by diacylglycerol kinase (ATP): SLNWT_6272, SLNWT_6348.
* N-Acetyl-D-glucosamine 6-phosphate <=> D-Glucosamine 6-phosphate. N-Acetyl-D-glucosamine 6-phosphate + H2O <=> D-Glucosamine 6-phosphate + Acetate (R02059, EC 3.5.1.25). Catalysed by N-acetylglucosamine-6-phosphate deacetylase: SLNWT_0579, SLNWT_4192.
* N-Acetyl-D-glucosamine 6-phosphate <=> N-Acetylmuramic acid 6-phosphate. (R)-Lactate + N-Acetyl-D-glucosamine 6-phosphate <=> N-Acetylmuramic acid 6-phosphate + H2O (R08555, EC 4.2.1.126). Catalysed by N-acetylmuramic acid 6-phosphate etherase: SLNWT_4211.
* cis-4-Hydroxy-D-proline <=> 1-Pyrroline-4-hydroxy-2-carboxylate. cis-4-Hydroxy-D-proline + Oxygen <=> 1-Pyrroline-4-hydroxy-2-carboxylate + Hydrogen peroxide (R04221, EC 1.4.3.3). Catalysed by D-amino-acid oxidase: SLNWT_0394.
* Lactosylceramide <=> Globotriaosylceramide. H2O + Globotriaosylceramide <=> D-Galactose + Lactosylceramide (R05961, EC 3.2.1.22). Catalysed by alpha-galactosidase: SLNWT_4309, SLNWT_4446.
* Globotriaosylceramide <=> Globoside. H2O + Globoside <=> N-Acetyl-D-galactosamine + Globotriaosylceramide (R05963, EC 3.2.1.52). Catalysed by hexosaminidase: SLNWT_0246, SLNWT_0853, SLNWT_1033, SLNWT_2344, SLNWT_4784.
* GM3 <=> GM2. GM2 + H2O <=> GM3 + N-Acetyl-D-galactosamine (R06004, EC 3.2.1.52). Catalysed by hexosaminidase: SLNWT_0246, SLNWT_0853, SLNWT_1033, SLNWT_2344, SLNWT_4784.
* CDP-diacylglycerol <=> Phosphatidylglycerophosphate. CDP-diacylglycerol + sn-Glycerol 3-phosphate <=> CMP + Phosphatidylglycerophosphate (R01801, EC 2.7.8.5). Catalysed by CDP-diacylglycerol---glycerol-3-phosphate 3-phosphatidyltransferase: SLNWT_1531.
* CDP-diacylglycerol + Phosphatidylglycerol <=> Cardiolipin. Phosphatidylglycerol + CDP-diacylglycerol <=> Cardiolipin + CMP (R02030, EC 2.7.8.41). Catalysed by cardiolipin synthase (CMP-forming): SLNWT_6550.
* Cardiolipin <=> Phosphatidylglycerol. 2 Phosphatidylglycerol <=> Cardiolipin + Glycerol (R07390, EC 2.7.8.-). Catalysed by cardiolipin synthase A/B: SLNWT_3377.
* D-Glucose 6-phosphate <=> D-Glucose. ATP + D-Glucose <=> ADP + D-Glucose 6-phosphate (R00299, EC 2.7.1.2). Catalysed by glucokinase: SLNWT_0367, SLNWT_0557, SLNWT_0580, SLNWT_4193, SLNWT_5756, SLNWT_7218.
* D-Glucose 6-phosphate <=> D-Fructose 6-phosphate (R00771, EC 5.3.1.9). Catalysed by glucose-6-phosphate isomerase: SLNWT_5962.
* D-Glucose 6-phosphate <=> 1D-myo-Inositol 3-phosphate (R07324, EC 5.5.1.4). Catalysed by myo-inositol-1-phosphate synthase: SLNWT_3661, SLNWT_5145.
* D-Ornithine <=> 5-Amino-2-oxopentanoic acid. D-Ornithine + H2O + Oxygen <=> 5-Amino-2-oxopentanoic acid + Ammonia + Hydrogen peroxide (R02457, EC 1.4.3.3). Catalysed by D-amino-acid oxidase: SLNWT_0394.
* D-Ornithine <=> D-Arginine. D-Arginine + H2O <=> D-Ornithine + Urea (R02458, EC 3.5.3.10). Catalysed by guanidinobutyrase / D-arginase: SLNWT_5009.
* Lactosylceramide <=> Glucosylceramide. Lactosylceramide + H2O <=> Glucosylceramide + D-Galactose (R03355, EC 3.2.1.23). Catalysed by beta-galactosidase: SLNWT_0736, SLNWT_5048.
* Lactosylceramide sulfate <=> Gangliotriaosylceramide-II3 sulfate. Gangliotriaosylceramide-II3 sulfate + H2O <=> Lactosylceramide sulfate + N-Acetyl-D-galactosamine (R12963, EC 3.2.1.52). Catalysed by hexosaminidase: SLNWT_0246, SLNWT_0853, SLNWT_1033, SLNWT_2344, SLNWT_4784.
* Glutathione <=> Cys-Gly. Glutathione + H2O <=> Cys-Gly + L-Glutamate (R00494, EC 3.4.19.13). Catalysed by gamma-glutamyltranspeptidase / glutathione hydrolase: SLNWT_0506.
* Cys-Gly <=> Glycine + L-Cysteine. Cys-Gly + H2O <=> L-Cysteine + Glycine (R00899, EC 3.4.11.1, 3.4.11.2). Catalysed by leucyl aminopeptidase: SLNWT_5703; aminopeptidase N: SLNWT_5229, SLNWT_5249, SLNWT_5880.
* Glutathione <=> (5-L-Glutamyl)-L-amino acid. Glutathione + L-Amino acid <=> Cys-Gly + (5-L-Glutamyl)-L-amino acid (R01262, EC 2.3.2.2). Catalysed by gamma-glutamyltranspeptidase / glutathione hydrolase: SLNWT_0506.
* R-S-Glutathione <=> R-S-Cysteinylglycine. R-S-Glutathione + H2O <=> R-S-Cysteinylglycine + L-Glutamate (R03916, EC 2.3.2.2). Catalysed by gamma-glutamyltranspeptidase / glutathione hydrolase: SLNWT_0506.
* R-S-Cysteinylglycine <=> S-Substituted L-cysteine. R-S-Cysteinylglycine + H2O <=> S-Substituted L-cysteine + Glycine (R04951, EC 3.4.11.1, 3.4.11.2). Catalysed by leucyl aminopeptidase: SLNWT_5703; aminopeptidase N: SLNWT_5229, SLNWT_5249, SLNWT_5880.
* Glutathione disulfide <=> Glutathione. Hydrogen peroxide + 2 Glutathione <=> Glutathione disulfide + 2 H2O (R00274, EC 1.11.1.9). Catalysed by glutathione peroxidase: SLNWT_4343.
* L-Fucose <=> L-Fuculose (R03163, EC 5.3.1.25, 5.3.1.3). Catalysed by L-fucose/D-arabinose isomerase: SLNWT_6165.
* L-Fuculose 1-phosphate <=> Glycerone phosphate. L-Fuculose 1-phosphate <=> Glycerone phosphate + (S)-Lactaldehyde (R02262, EC 4.1.2.17). Catalysed by L-fuculose-phosphate aldolase: SLNWT_6027.
* L-Fucose <=> L-Fucono-1,5-lactone. L-Fucose + NAD+ <=> L-Fucono-1,5-lactone + NADH + H+ (R08926, EC 1.1.1.122). Catalysed by D-threo-aldose 1-dehydrogenase: SLNWT_0634.
* L-Fucono-1,5-lactone <=> L-Fuconate. L-Fucono-1,5-lactone + H2O <=> L-Fuconate (R10689, EC 3.1.1.120). Catalysed by L-fucono-1,5-lactonase: SLNWT_0639.
* Nitroalkane <=> Nitrite. Ethylnitronate + Oxygen + Reduced FMN <=> Acetaldehyde + Nitrite + FMN + H2O (R00025, EC 1.13.12.16). Catalysed by nitronate monooxygenase: SLNWT_5323.
* (R)-Malate <=> Pyruvate. (R)-Malate + NAD+ <=> Pyruvate + CO2 + NADH + H+ (R00215, EC 1.1.1.83). Catalysed by tartrate dehydrogenase/decarboxylase / D-malate dehydrogenase: SLNWT_1116.
* 4-Hydroxy-2-oxoglutarate <=> Glyoxylate. 4-Hydroxy-2-oxoglutarate <=> Pyruvate + Glyoxylate (R00470, EC 4.1.3.42). Catalysed by 2-dehydro-3-deoxyphosphogluconate aldolase / (4S)-4-hydroxy-2-oxoglutarate aldolase: SLNWT_6719.
* Nitrile <=> Ammonia. Nitrile + 2 H2O <=> Carboxylate + Ammonia (R00540, EC 3.5.5.1). Catalysed by nitrilase: SLNWT_4233.
* L-Asparagine <=> L-Aspartate. ATP + L-Aspartate + L-Glutamine + H2O <=> AMP + Diphosphate + L-Asparagine + L-Glutamate (R00578, EC 6.3.5.4). Catalysed by asparagine synthase (glutamine-hydrolysing): SLNWT_2270, SLNWT_3907, SLNWT_4909, SLNWT_5108, SLNWT_5646.
* ITP <=> IMP. ITP + H2O <=> IMP + Diphosphate (R00720, EC 3.6.1.66). Catalysed by XTP/dITP diphosphohydrolase: SLNWT_2445.
* ITP <=> IDP. ATP + IDP <=> ADP + ITP (R00722, EC 2.7.4.6). Catalysed by nucleoside-diphosphate kinase: SLNWT_5273, SLNWT_7133.
* Ethanol <=> Acetaldehyde. Ethanol + NADP+ <=> Acetaldehyde + NADPH + H+ (R00746, EC 1.1.1.2). Catalysed by alcohol dehydrogenase (NADP+): SLNWT_4867, SLNWT_6295.
* Ethanol <=> Acetaldehyde. Ethanol + NAD+ <=> Acetaldehyde + NADH + H+ (R00754, EC 1.1.1.1). Catalysed by S-(hydroxymethyl)glutathione dehydrogenase / alcohol dehydrogenase: SLNWT_6186.
* Dolichyl phosphate D-mannose <=> GDP-mannose + Dolichyl phosphate. GDP-mannose + Dolichyl phosphate <=> GDP + Dolichyl phosphate D-mannose (R01009, EC 2.4.1.83). Catalysed by dolichol-phosphate mannosyltransferase: SLNWT_6511.
* D-Ribose <=> D-Ribose 5-phosphate. ATP + D-Ribose <=> ADP + D-Ribose 5-phosphate (R01051, EC 2.7.1.15). Catalysed by ribokinase: SLNWT_5864.
* Butanal <=> Butanoyl-CoA. Butanal + CoA + NAD+ <=> Butanoyl-CoA + NADH + H+ (R01172, EC 1.2.1.10). Catalysed by acetaldehyde dehydrogenase: SLNWT_0148, SLNWT_6914.
* 2-Oxosuccinamate <=> Oxaloacetate. 2-Oxosuccinamate + H2O <=> Oxaloacetate + Ammonia (R00348, EC 3.5.1.3). Catalysed by omega-amidase: SLNWT_1049.
* 5-Methylcytosine <=> Thymine. 5-Methylcytosine + H2O <=> Thymine + Ammonia (R01411, EC 3.5.4.1). Catalysed by cytosine/creatinine deaminase: SLNWT_4548.
* D-Xylose <=> D-Xylulose (R01432, EC 5.3.1.5). Catalysed by xylose isomerase: SLNWT_0238.
* Cob(I)alamin <=> Cobamide coenzyme. ATP + Cob(I)alamin <=> Triphosphate + Cobamide coenzyme (R01492, EC 2.5.1.17). Catalysed by cob(I)alamin adenosyltransferase: SLNWT_1912; cob(I)alamin adenosyltransferase: SLNWT_6019.
* Deoxycytidine <=> dCMP. dCMP + H2O <=> Deoxycytidine + Orthophosphate (R01664, EC 3.1.3.5). Catalysed by 5'-nucleotidase: SLNWT_4054; 5'-nucleotidase: SLNWT_2406.
* Pyridoxal <=> Pyridoxine. Pyridoxine + NADP+ <=> Pyridoxal + NADPH + H+ (R01708, EC 1.1.1.65). Catalysed by pyridoxine 4-dehydrogenase: SLNWT_0143, SLNWT_2241.
* Pyridoxal <=> Pyridoxamine. Pyridoxamine + H2O + Oxygen <=> Pyridoxal + Ammonia + Hydrogen peroxide (R01710, EC 1.4.3.5). Catalysed by pyridoxamine 5'-phosphate oxidase: SLNWT_1791, SLNWT_4295, SLNWT_4323.
* Pyridoxal <=> Pyridoxine. Pyridoxine + Oxygen <=> Pyridoxal + Hydrogen peroxide (R01711, EC 1.4.3.5). Catalysed by pyridoxamine 5'-phosphate oxidase: SLNWT_1791, SLNWT_4295, SLNWT_4323.
* (R)-S-Lactoylglutathione <=> (R)-Lactate. (R)-S-Lactoylglutathione + H2O <=> Glutathione + (R)-Lactate (R01736, EC 3.1.2.6). Catalysed by hydroxyacylglutathione hydrolase: SLNWT_6431.
* O-Acetyl-L-homoserine <=> L-Homocysteine. O-Acetyl-L-homoserine + Thiosulfate + Thioredoxin + H+ <=> L-Homocysteine + Sulfite + Thioredoxin disulfide + Acetate (R02026). Catalysed by cystathionine gamma-synthase: SLNWT_4880.
* Imidazole-4-acetaldehyde <=> Imidazole-4-acetate. Imidazole-4-acetaldehyde + NAD+ + H2O <=> Imidazole-4-acetate + NADH + H+ (R04065, EC 1.2.1.3). Catalysed by aldehyde dehydrogenase (NAD+): SLNWT_0047, SLNWT_2924, SLNWT_4834, SLNWT_6185, SLNWT_6891.

This pathway is Metabolic pathways - Streptomyces albus.
KEGG pathway sals01100
